Fructose and mannose metabolism in Ligilactobacillus salivarius
Subsystem of Lactobacillus salivarius strain AH43324 (Tjmoutinho/Lactobacillus), a genome-scale metabolic model of Ligilactobacillus salivarius. It holds 10 reactions and 13 genes.
The model file names no subsystems; reactions are grouped by the subsystem or pathway that their identifiers have in BiGG, VMH, KEGG or MetaCyc, so a group may be only a fragment of its pathway.

1. D-sorbitol-6-phosphate:NAD 2-oxidoreductase (rxn03886_c), EC 1.1.1.140
   NAD + Sorbitol 6-phosphate ⇌ NADH + H+ + D-fructose-6-phosphate  (cytosol)
   Genes: 1624__SBML_DOTFSBML_DOT__peg_._2139 or 1624__SBML_DOTFSBML_DOT__peg_._2139

2. ATP:6-deoxy-L-galactose 1-phosphotransferase (rxn02262_c), EC 2.7.1.52
   ATP + L-Fucose ⇌ ADP + H+ + L-Fucose 1-phosphate  (cytosol)
   Genes: 1624__SBML_DOTFSBML_DOT__peg_._2272

3. ATP:D-fructose 1-phosphotransferase (rxn00627_c), EC 2.7.1.3
   ATP + D-Fructose ⇌ ADP + H+ + D-fructose-1-phosphate  (cytosol)
   Genes: 1624__SBML_DOTFSBML_DOT__peg_._1569

4. ATP:D-fructose-1-phosphate 6-phosphotransferase (rxn01492_c), EC 2.7.1.56
   ATP + D-fructose-1-phosphate ⇌ ADP + H+ + D-fructose-1,6-bisphosphate  (cytosol)
   Genes: 1624__SBML_DOTFSBML_DOT__peg_._2272 or 1624__SBML_DOTFSBML_DOT__peg_._230

5. D-Fructose 1-phosphate D-glyceraldehyde-3-phosphate-lyase (rxn01870_c), EC 4.1.2.13
   D-fructose-1-phosphate ⇌ Glycerone-phosphate + D-Glyceraldehyde  (cytosol)
   Genes: 1624__SBML_DOTFSBML_DOT__peg_._1339 or 1624__SBML_DOTFSBML_DOT__peg_._262

6. L-Rhamnulose-1-phosphate lactaldehyde-lyase (rxn01621_c), EC 4.1.2.19
   L-Rhamnulose 1-phosphate ⇌ Glycerone-phosphate + L-Lactaldehyde  (cytosol)
   Genes: 1624__SBML_DOTFSBML_DOT__peg_._2048 or (1624__SBML_DOTFSBML_DOT__peg_._1502 or 1624__SBML_DOTFSBML_DOT__peg_._1986)

7. ATP:D-glyceraldehyde 3-phosphotransferase (rxn00780_c), EC 2.7.1.28
   ATP + D-Glyceraldehyde ⇌ ADP + H+ + Glyceraldehyde3-phosphate  (cytosol)
   Genes: 1624__SBML_DOTFSBML_DOT__peg_._1696

8. L-Rhamnose ketol-isomerase (rxn01761_c), EC 5.3.1.14
   L-Rhamnose ⇌ L-Rhamnulose  (cytosol)
   Genes: 1624__SBML_DOTFSBML_DOT__peg_._2047 or 1624__SBML_DOTFSBML_DOT__peg_._2047

9. ATP:L-rhamnulose 1-phosphotransferase (rxn02161_c), EC 2.7.1.5
   ATP + L-Rhamnulose ⇌ ADP + H+ + L-Rhamnulose 1-phosphate  (cytosol)
   Genes: 1624__SBML_DOTFSBML_DOT__peg_._2045

10. D-Mannose 6-phosphate 1,6-phosphomutase (rxn01329_c), EC 5.4.2.8
   D-mannose-6-phosphate ⇌ D-Mannose1-phosphate  (cytosol)
   Genes: 1624__SBML_DOTFSBML_DOT__peg_._1122